# Sulfur cycle - Yersinia enterocolitica FORC_002
KEGG pathway yef01320
Organism: Yersinia enterocolitica FORC_002 (Prokaryotes > Bacteria > Enterobacteria > Yersinia)
Derived from the reference map by orthology, which does not show that the pathway is active here.
Class: Pathway map

Assimilatory sulfate reduction, sulfate => H2S (module M00176, complete in this genome)
Step 1: Sulfate => Adenylyl sulfate. ATP + Sulfate <=> Diphosphate + Adenylyl sulfate (R00529, EC 2.7.7.4). Catalysed by sulfate adenylyltransferase subunit 1: FORC2_3337; sulfate adenylyltransferase subunit 2: FORC2_3338.
Step 2: Adenylyl sulfate => 3'-Phosphoadenylyl sulfate. ATP + Adenylyl sulfate <=> ADP + 3'-Phosphoadenylyl sulfate (R00509, EC 2.7.1.25). Catalysed by adenylylsulfate kinase: FORC2_3336.
Step 3: 3'-Phosphoadenylyl sulfate => Sulfite. Thioredoxin + 3'-Phosphoadenylyl sulfate <=> Thioredoxin disulfide + Sulfite + Adenosine 3',5'-bisphosphate (R02021, EC 1.8.4.8). Catalysed by phosphoadenosine phosphosulfate reductase: FORC2_3343.
Step 4: Sulfite => Hydrogen sulfide. Hydrogen sulfide + 3 NADP+ + 3 H2O <=> Sulfite + 3 NADPH + 3 H+ (R00858, EC 1.8.1.2). Catalysed by sulfite reductase (NADPH) flavoprotein alpha-component: FORC2_3345; sulfite reductase (NADPH) hemoprotein beta-component: FORC2_3344.

Further reactions
  Hydrogen sulfide => L-Cysteine. O-Acetyl-L-serine + Hydrogen sulfide <=> L-Cysteine + Acetate (R00897, EC 2.5.1.47). Catalysed by cysteine synthase: FORC2_1229.
  Links Tetrathionate and Thiosulfate. Tetrathionate + 2 e- <=> 2 Thiosulfate (R10150). Catalysed by tetrathionate reductase subunit A: FORC2_1649; tetrathionate reductase subunit B: FORC2_1647; tetrathionate reductase subunit C: FORC2_1648.

Modules complete in this genome
  Cysteine biosynthesis, serine => cysteine (M00021)
  Assimilatory sulfate reduction, sulfate => H2S (M00176)
